AGORA2 Enterococcus faecium E1627: Citric acid cycle
Organism: Enterococcus faecium E1627
7 reactions and 6 genes.

reaction | equation | compartment | EC | gene rule | PMID
MDH: Malate Dehydrogenase | L-malate + NAD+ <=> H+ + NADH + Oxaloacetate | cytosol | 1.1.1.299, 1.1.1.37 | 1138908.3.2429_38.peg or 1138908.3.384_38.peg | -
PPCKr: phosphoenolpyruvate carboxykinase | ATP + Oxaloacetate <=> ADP + CO2 + Phosphoenolpyruvate | cytosol | 4.1.1.49 | OIS_RS12350 | -
ME1: malic enzyme (NAD) | L-malate + NAD+ => CO2 + NADH + Pyruvate | cytosol | 1.1.1.38 | OIS_RS11440 | -
FRD2: fumarate reductase | Fumarate + Menaquinol 8 => Menaquinone 8 + Succinate | cytosol | 1.3.99.1 | 1138908.3.1102_22.peg | -
SUCD1: succinate dehydrogenase | FAD + Succinate <=> FADH2 + Fumarate | cytosol | 1.3.5.2 | OIS_RS11600 | -
FRD3: fumarate reductase | 2-Demethylmenaquinol 8 + Fumarate => 2-Demethylmenaquinone 8 + Succinate | cytosol | 1.3.99.1 | 1138908.3.1102_22.peg | -
FRD7: fumarate reductase | Fumarate + Ubiquinol-8 => Ubiquinone-8 + Succinate | cytosol | 1.3.99.1 | - | -

Genes: 1138908.3.1102_22.peg, 1138908.3.2429_38.peg, 1138908.3.384_38.peg, OIS_RS11440, OIS_RS12350, OIS_RS11600